One subsystem of 342451.11 (emmamglass/PATHGENN), a genome-scale metabolic model of Staphylococcus saprophyticus subsp. saprophyticus ATCC 15305 = NCTC 7292: 10 reactions and 10 genes.
The model file names no subsystems; reactions are grouped by the subsystem or pathway that their identifiers have in BiGG, VMH, KEGG or MetaCyc, so a group may be only a fragment of its pathway.
Identifiers like ssp:SSP0765 are KEGG genes, often of other species, which seem to stand in for this genome's matching genes.

1. ATP:5-fluorodeoxyuridine 5'-phosphotransferase, EC 2.7.1.21
   Floxuridine + ATP ⇌ 5-Fluorodeoxyuridine monophosphate + ADP + H+  (cytosol)
   Genes: ssp:SSP0765

2. ATP:5-fluorouridine 5'-phosphotransferase, EC 2.7.1.48
   5-Fluorouridine + ATP ⇌ 5-Fluorouridine monophosphate + ADP + H+  (cytosol)
   Genes: ssp:SSP1150 or cbot:ATE48_03840

3. acetyl-CoA:acetylhydrazine N-acetyltransferase, EC 2.3.1.5
   Acetylhydrazine + Acetyl-CoA → Diacetylhydrazine + CoA  (cytosol)
   Genes: pbj:VN24_21995

4. acetyl-CoA: isoniazid N-acetyltransferase, EC 2.3.1.5
   Isoniazid + Acetyl-CoA → N-Acetylisoniazid + CoA  (cytosol)
   Genes: pbj:VN24_21995

5. 5'-deoxy-5-fluorocytidine aminohydrolase, EC 3.5.4.5
   5'-Deoxy-5-fluorocytidine + H2O + H+ ⇌ Doxifluridine + NH3  (cytosol)
   Genes: ssp:SSP1188

6. 6-Methylthiopurine 5'-Monophosphate Ribonucleotide:Diphosphate Phospho-D-Ribosyltransferase, EC 2.4.2.8
   6-Methylmercaptopurine + PRPP ⇌ 6-Methylthioinosine-5'-monophosphate + PPi + H+  (cytosol)
   Genes: ssp:SSP2246

7. 6-Thioinosine 5'-Monophosphate:Diphosphate Phospho-D-Ribosyltransferase, EC 2.4.2.8
   Mercaptopurine + PRPP ⇌ 6-Thioinosine 5'-monophosphate + PPi + H+  (cytosol)
   Genes: ssp:SSP2246

8. 6-thioinosine 5'-monophosphate:NAD+ oxidoreductase, EC 1.1.1.205
   6-Thioinosine 5'-monophosphate + H2O + NAD ⇌ 6-Thioxanthine 5'-monophosphate + NADH + H+  (cytosol)
   Genes: ssp:SSP2323 or mok:Metok_0839

9. 6-Thioxanthine 5'-Monophosphate:L-Glutamine Amido-Ligase (Amp-Forming), EC 6.3.5.2
   H2O + ATP + L-Glutamine + 6-Thioxanthine 5'-monophosphate ⇌ 6-Thioguanosine monophosphate + PPi + AMP + L-Glutamate + 3 H+  (cytosol)
   Genes: lsz:JCM16776_0247 or ssp:SSP2322

10. 6-Thioguanosine Monophosphate:Diphosphate Phospho-D-Ribosyltransferase, EC 2.4.2.8
   Thioguanine + PRPP ⇌ PPi + H+ + 6-Thioguanosine monophosphate  (cytosol)
   Genes: ssp:SSP2246

Genes: ssp:SSP0765, ssp:SSP1150, cbot:ATE48_03840, ssp:SSP2323, mok:Metok_0839, lsz:JCM16776_0247, ssp:SSP2322, pbj:VN24_21995, ssp:SSP1188, ssp:SSP2246

Subsystem: Drug metabolism - other enzymes